MetaCyc:glycolysis II (from fructose 6-phosphate) in an organism or community that the file does not name
Subsystem of Model Exported from COBRA Toolbox (emilpaulitz/PCM), a genome-scale metabolic model of an organism or community that the file does not name. It holds 10 reactions and 30 genes.

reaction | equation | compartment | EC | gene rule | PMID
2-phospho-D-glycerate hydro-lyase (phosphoenolpyruvate-forming) | 2-Phosphoglycerate ⇌ H2O, water + Phosphoenolpyruvate | chloroplast | 4.2.1.11 | LOC112277838 or LOC112292765 or lcl_NC_037254.1_prot_XP_024366395.1_2610 or lcl_NC_037267.1_prot_XP_024397347.1_271 | -
D-Fructose-1,6-bisphosphate 1-phosphohydrolase | H2O, water + Fructose 1,6-bisphosphate → Orthophosphate + 2 H+, proton + D-Fructose 6-phosphate | chloroplast | 3.1.3.11 | LOC112272655 or LOC112285065 | -
ATP:D-fructose-6-phosphate 1-phosphotransferase | Adenosine 5-triphosphate + H+, proton + D-Fructose 6-phosphate → Adenosine 5-diphosphate + Fructose 1,6-bisphosphate | chloroplast | 2.7.1.11 | LOC112286176 or LOC112286452 or LOC112293526 | -
ATP:3-phospho-D-glycerate 1-phosphotransferase | Adenosine 5-triphosphate + 3-Phosphoglycerate ⇌ Adenosine 5-diphosphate + 3-Phospho-D-glyceroyl phosphate | chloroplast | 2.7.2.3 | LOC112281452 or LOC112289575 or LOC112290663 or LOC112290688 | -
Pyr kinase | Adenosine 5-diphosphate + Phosphoenolpyruvate + H+, proton → Adenosine 5-triphosphate + Pyruvate | chloroplast | 2.7.1.40 | (At1g32440 and At3g22960) or (At3g22960 and At5g52920) | -
ATP:pyruvate,water phosphotransferase | H2O, water + Adenosine 5-triphosphate + Pyruvate → Orthophosphate + Adenosine 5-monophosphate + Phosphoenolpyruvate + 2 H+, proton | chloroplast | 2.7.9.2 | GRMZM2G412611_T01.CDS | -
D-glyceraldehyde-3-phosphate:NAD+ oxidoreductase (phosphorylating) | NAD+ + Orthophosphate + Glyceraldehyde 3-phosphate ⇌ NADH + H+, proton + 3-Phospho-D-glyceroyl phosphate | chloroplast | 1.2.1.12, 1.2.1.59 | LOC112283220 or LOC112283222 | -
D-fructose-1,6-bisphosphate D-glyceraldehyde-3-phosphate-lyase (glycerone-phosphate-forming) | Fructose 1,6-bisphosphate ⇌ 4 H+, proton + Dihydroxyacetone phosphate + Glyceraldehyde 3-phosphate | chloroplast | 4.1.2.13 | LOC112274252 or LOC112279073 or LOC112283970 or LOC112283980 or lcl_NC_037254.1_prot_XP_024368943.1_1429 or lcl_NC_037270.1_prot_XP_024402545.1_1166 or lcl_NC_037273.1_prot_XP_024359341.1_620 | -
D-glyceraldehyde-3-phosphate aldose-ketose-isomerase | Glyceraldehyde 3-phosphate ⇌ Dihydroxyacetone phosphate | chloroplast | 5.3.1.1 | LOC112283121 or LOC112288984 or LOC112293281 | -
D-phosphoglycerate 2,3-phosphomutase | 2-Phosphoglycerate ⇌ 3-Phosphoglycerate | chloroplast | 5.4.2.11, 5.4.2.12 | LOC112282041 | -

Genes: LOC112277838, LOC112292765, lcl_NC_037254.1_prot_XP_024366395.1_2610, lcl_NC_037267.1_prot_XP_024397347.1_271, LOC112286176, LOC112286452, LOC112293526, LOC112272655, LOC112285065, LOC112283121, LOC112288984, LOC112293281, LOC112283220, LOC112283222, LOC112274252, LOC112279073, LOC112283970, LOC112283980, lcl_NC_037254.1_prot_XP_024368943.1_1429, lcl_NC_037270.1_prot_XP_024402545.1_1166, lcl_NC_037273.1_prot_XP_024359341.1_620, LOC112281452, LOC112289575, LOC112290663, LOC112290688, LOC112282041, At1g32440, At3g22960, At5g52920, GRMZM2G412611_T01.CDS